Organism: Rattus norvegicus
Category: Metabolic

## Summary
A triglyceride (TG, triacylglycerol, TAG, or triacylglyceride) is an ester derived from glycerol and three fatty acids. Triglycerides are the main constituents of body fat in humans and other animals, as well as vegetable fat. They are also present in the blood to enable the bidirectional transference of adipose fat and blood glucose from the liver, and are a major component of human skin oils (Wikipedia). De novo biosynthesis of triglycerides is also known as the phosphatidic acid pathway, and it is mainly associated with the liver and adipose tissue. All membrane-localized enzymes are coloured dark green in the image. First, dihydroxyacetone phosphate (or glycerone phosphate) from glycolysis is used by the cytosolic enzyme glycerol-3-phosphate dehydrogenase [NAD(+)] to synthesize sn-glycerol 3-phosphate. Second, the mitochondrial outer membrane enzyme glycerol-3-phosphate acyltransferase esterifies an acyl-group to the sn-1 position of sn-glycerol 3-phosphate to form 1-acyl-sn-glycerol 3-phosphate (lysophosphatidic acid or LPA). The next three steps are localized to the endoplasmic reticulum membrane. The enzyme 1-acyl-sn-glycerol-3-phosphate acyltransferase converts LPA into phosphatidic acid (1,2-diacyl-sn-glycerol 3-phosphate) by esterifying an acyl-group to the sn-2 position of the glycerol backbone. Next, magnesium-dependent phosphatidate phosphatase catalyzes the conversion of phosphatidic acid into diacylglycerol. Last, the enzyme diacylglycerol O-acyltransferase synthesizes triacylglycerol from diacylglycerol and a fatty acyl-CoA.

## Reactions and transport
1. NADH + Dihydroxyacetone phosphate + Hydrogen Ion => NAD + Glycerol 3-phosphate; catalyst: Glycerol-3-phosphate dehydrogenase [NAD(+)], cytoplasmic (Gpd1l)
2. Isononadecanoyl-CoA + Glycerol 3-phosphate => Coenzyme A + LPA(i-19:0/0:0); catalyst: Glycerol-3-phosphate acyltransferase 2, mitochondrial (Gpat2)
3. Transport: LPA(i-19:0/0:0) [Mitochondrial Outer Membrane] => LPA(i-19:0/0:0) [Endoplasmic Reticulum Membrane]
4. LPA(i-19:0/0:0) + Isoheneicosanoyl-CoA => Coenzyme A + PA(i-19:0/i-21:0); catalyst: 1-acylglycerol-3-phosphate O-acyltransferase 1
5. PA(i-19:0/i-21:0) + Water => DG(i-19:0/i-21:0/0:0) + Phosphate; catalyst: Lipin 2
6. DG(i-19:0/i-21:0/0:0) + Isopentadecanoyl-CoA => Coenzyme A + TG(i-19:0/i-21:0/i-15:0); catalyst: Diacylglycerol O-acyltransferase (Dgat1)

## Linked pathways
Glycolysis via Dihydroxyacetone phosphate

## Proteins
Glycerol-3-phosphate dehydrogenase [NAD(+)] (Gpd1l, D3ZAP9); Glycerol-3-phosphate acyltransferase 2, mitochondrial (Gpat2, D3ZI76); 1-acylglycerol-3-phosphate O-acyltransferase 1; Lipin 2; Diacylglycerol O-acyltransferase 1 (Dgat1, Q9ERM3)

## Metabolites
Coenzyme A; DG(i-19:0/i-21:0/0:0); Dihydroxyacetone phosphate; Glycerol 3-phosphate; Hydrogen Ion; Isoheneicosanoyl-CoA; Isononadecanoyl-CoA; Isopentadecanoyl-CoA; LPA(i-19:0/0:0); NAD; NADH; PA(i-19:0/i-21:0); Phosphate; TG(i-19:0/i-21:0/i-15:0); Water

Pathway: De Novo Triacylglycerol Biosynthesis TG(i-19:0/i-21:0/i-15:0) (SMP0107258, PW108299)